# Metabolic pathways - Xanthomonas euvesicatoria pv. vesicatoria (part 8 of 8)
KEGG pathway xcv01100
Organism: Xanthomonas euvesicatoria pv. vesicatoria (Prokaryotes > Bacteria > other Gammaproteobacteria > Xanthomonas)
Projected from a reference pathway through KEGG orthologs, so not all of it need apply to this organism.

Further reactions:
- L-Fucono-1,5-lactone <=> L-Fuconate. L-Fucono-1,5-lactone + H2O <=> L-Fuconate (R10689, EC 3.1.1.120). Catalysed by L-fucono-1,5-lactonase: XCV4283.
- Nitroalkane <=> Nitrite. Ethylnitronate + Oxygen + Reduced FMN <=> Acetaldehyde + Nitrite + FMN + H2O (R00025, EC 1.13.12.16). Catalysed by nitronate monooxygenase: XCV1339.
- Peptide <=> L-Proline. Peptide + H2O <=> L-Proline + Peptide (R00135, EC 3.4.11.5). Catalysed by proline iminopeptidase: pip (XCV0945).
- 4-Carboxy-4-hydroxy-2-oxoadipate <=> Oxaloacetate. 4-Carboxy-4-hydroxy-2-oxoadipate <=> Oxaloacetate + Pyruvate (R00350, EC 4.1.3.17). Catalysed by 4-hydroxy-4-methyl-2-oxoglutarate aldolase: XCV4253.
- 4-Hydroxy-2-oxoglutarate <=> Glyoxylate. 4-Hydroxy-2-oxoglutarate <=> Pyruvate + Glyoxylate (R00470, EC 4.1.3.42). Catalysed by 2-dehydro-3-deoxyphosphogluconate aldolase / (4S)-4-hydroxy-2-oxoglutarate aldolase: alkH.
- L-Asparagine <=> L-Aspartate. L-Asparagine + H2O <=> L-Aspartate + Ammonia (R00485, EC 3.5.1.1). Catalysed by L-asparaginase: XCV0963; L-asparaginase / beta-aspartyl-peptidase: XCV0254.
- L-Asparagine <=> L-Aspartate. ATP + L-Aspartate + L-Glutamine + H2O <=> AMP + Diphosphate + L-Asparagine + L-Glutamate (R00578, EC 6.3.5.4). Catalysed by asparagine synthase (glutamine-hydrolysing): asnB (XCV1490), asnB2 (XCV1533), XCV1549.
- ITP <=> IMP. ITP + H2O <=> IMP + Diphosphate (R00720, EC 3.6.1.66). Catalysed by XTP/dITP diphosphohydrolase: XCV3516; nucleoside triphosphate diphosphatase: XCV3199.
- ITP <=> IDP. ATP + IDP <=> ADP + ITP (R00722, EC 2.7.4.6). Catalysed by nucleoside-diphosphate kinase: ndk.
- Ethanol <=> Acetaldehyde. Ethanol + NADP+ <=> Acetaldehyde + NADPH + H+ (R00746, EC 1.1.1.2). Catalysed by alcohol dehydrogenase (NADP+): XCV0034.
- Ethanol <=> Acetaldehyde. Ethanol + NAD+ <=> Acetaldehyde + NADH + H+ (R00754, EC 1.1.1.1). Catalysed by alcohol dehydrogenase: XCV2333; S-(hydroxymethyl)glutathione dehydrogenase / alcohol dehydrogenase: XCV0713, XCV0788.
- D-Ribose <=> D-Ribose 5-phosphate. ATP + D-Ribose <=> ADP + D-Ribose 5-phosphate (R01051, EC 2.7.1.15). Catalysed by ribokinase: rbsK (XCV0870).
- ADP-ribose <=> D-Ribose 5-phosphate. ADP-ribose + H2O <=> AMP + D-Ribose 5-phosphate (R01054, EC 3.6.1.13, 3.6.1.-). Catalysed by ADP-ribose diphosphatase: XCV0947; ADP compounds hydrolase: nudE (XCV3201).
- 2-Oxosuccinamate <=> Oxaloacetate. 2-Oxosuccinamate + H2O <=> Oxaloacetate + Ammonia (R00348, EC 3.5.1.3). Catalysed by omega-amidase: XCV2520.
- 5-Methylcytosine <=> Thymine. 5-Methylcytosine + H2O <=> Thymine + Ammonia (R01411, EC 3.5.4.1). Catalysed by cytosine/creatinine deaminase: XCV0694.
- 1,4-beta-D-Xylan <=> D-Xylose. D-Xylose + 1,4-beta-D-Xylan <=> 1,4-beta-D-Xylan + H2O (R01433, EC 3.2.1.37). Catalysed by xylan 1,4-beta-xylosidase: XCV1325, xylB2 (XCV4281), xylB3 (XCV4336).
- D-Xylose <=> D-Xylulose (R01432, EC 5.3.1.5). Catalysed by xylose isomerase: XCV1808, xylA.
- Cob(I)alamin <=> Cobamide coenzyme. ATP + Cob(I)alamin <=> Triphosphate + Cobamide coenzyme (R01492, EC 2.5.1.17). Catalysed by cob(I)alamin adenosyltransferase: XCV0905; cob(I)alamin adenosyltransferase: cobA.
- Deoxycytidine <=> dCMP. dCMP + H2O <=> Deoxycytidine + Orthophosphate (R01664, EC 3.1.3.5). Catalysed by 5'-nucleotidase: XCV1637; 5'/3'-nucleotidase: surE.
- Pyridoxal <=> Pyridoxine. Pyridoxine + NADP+ <=> Pyridoxal + NADPH + H+ (R01708, EC 1.1.1.65). Catalysed by pyridoxine 4-dehydrogenase: XCV4212.
- Pyridoxal <=> Pyridoxamine. Pyridoxamine + H2O + Oxygen <=> Pyridoxal + Ammonia + Hydrogen peroxide (R01710, EC 1.4.3.5). Catalysed by pyridoxamine 5'-phosphate oxidase: pdxH.
- Pyridoxal <=> Pyridoxine. Pyridoxine + Oxygen <=> Pyridoxal + Hydrogen peroxide (R01711, EC 1.4.3.5). Catalysed by pyridoxamine 5'-phosphate oxidase: pdxH.
- (R)-S-Lactoylglutathione <=> (R)-Lactate. (R)-S-Lactoylglutathione + H2O <=> Glutathione + (R)-Lactate (R01736, EC 3.1.2.6). Catalysed by hydroxyacylglutathione hydrolase: gloB (XCV1087).
- 2-Keto-D-gluconic acid <=> D-Gluconic acid. D-Gluconic acid + NADP+ <=> 2-Keto-D-gluconic acid + NADPH + H+ (R01739, EC 1.1.1.215). Catalysed by glyoxylate/hydroxypyruvate/2-ketogluconate reductase: XCV2876.
- O-Acetyl-L-homoserine <=> L-Homoserine. Acetyl-CoA + L-Homoserine <=> CoA + O-Acetyl-L-homoserine (R01776, EC 2.3.1.31). Catalysed by homoserine O-acetyltransferase/O-succinyltransferase: metX, XCV3177.
- O-Acetyl-L-homoserine <=> L-Homocysteine. O-Acetyl-L-homoserine + Thiosulfate + Thioredoxin + H+ <=> L-Homocysteine + Sulfite + Thioredoxin disulfide + Acetate (R02026). Catalysed by cystathionine gamma-synthase: metB.
- Imidazole-4-acetaldehyde <=> Imidazole-4-acetate. Imidazole-4-acetaldehyde + NAD+ + H2O <=> Imidazole-4-acetate + NADH + H+ (R04065, EC 1.2.1.3). Catalysed by aldehyde dehydrogenase (NAD+): XCV0917, XCV4345.
- N-Methylhistamine <=> Methylimidazole acetaldehyde. N-Methylhistamine + H2O + Oxygen <=> Methylimidazole acetaldehyde + Ammonia + Hydrogen peroxide (R04674, EC 1.4.3.4). Catalysed by monoamine oxidase: XCV3541.
- Arachidonate <=> Phosphatidylcholine. Phosphatidylcholine + H2O <=> 1-Acyl-sn-glycero-3-phosphocholine + Arachidonate (R01317, EC 3.1.1.4). Catalysed by phospholipase A1/A2: pldA.
- Nicotinamide-beta-riboside <=> Nicotinamide D-ribonucleotide. Nicotinamide D-ribonucleotide + H2O <=> Nicotinamide-beta-riboside + Orthophosphate (R02323, EC 3.1.3.5). Catalysed by 5'-nucleotidase: XCV1637; 5'/3'-nucleotidase: surE.
- Nicotinamide D-ribonucleotide <=> NAD+. NAD+ + H2O <=> AMP + Nicotinamide D-ribonucleotide (R00103, EC 3.6.1.22, 3.6.1.9). Catalysed by NAD+ diphosphatase: XCV0537; nucleoside triphosphate diphosphatase: XCV3199.
- Nicotinamide D-ribonucleotide <=> NAD+. ATP + Nicotinamide D-ribonucleotide <=> Diphosphate + NAD+ (R00137, EC 2.7.7.1, 2.7.7.18). Catalysed by nicotinate-nucleotide adenylyltransferase: nadD; bifunctional NMN adenylyltransferase/nudix hydrolase: XCV0734.
- Nicotinamide D-ribonucleotide <=> Nicotinamide. Nicotinamide D-ribonucleotide + Diphosphate <=> Nicotinamide + 5-Phospho-alpha-D-ribose 1-diphosphate (R01271, EC 2.4.2.12). Catalysed by nicotinamide phosphoribosyltransferase: XCV0735.
- Nicotinamide D-ribonucleotide <=> Nicotinate D-ribonucleotide. Nicotinamide D-ribonucleotide + H2O <=> Nicotinate D-ribonucleotide + Ammonia (R02322, EC 3.5.1.42). Catalysed by nicotinamide-nucleotide amidase: XCV1770.
- 2,4-Diketo-3-deoxy-L-fuconate <=> (S)-Lactate. 2,4-Diketo-3-deoxy-L-fuconate + H2O <=> (S)-Lactate + Pyruvate (R10691, EC 3.7.1.26). Catalysed by 2,4-didehydro-3-deoxy-L-rhamnonate hydrolase: XCV4285.
- Deoxyuridine <=> dUMP. ATP + Deoxyuridine <=> ADP + dUMP (R02099, EC 2.7.1.21). Catalysed by thymidine kinase: tdk.
- Deoxyuridine <=> dUMP. dUMP + H2O <=> Deoxyuridine + Orthophosphate (R02102, EC 3.1.3.5). Catalysed by 5'-nucleotidase: XCV1637; 5'/3'-nucleotidase: surE.
- (R)-S-Lactoylglutathione <=> Methylglyoxal. (R)-S-Lactoylglutathione <=> Glutathione + Methylglyoxal (R02530, EC 4.4.1.5). Catalysed by lactoylglutathione lyase: gloA (XCV3749).
- beta-D-Fructose 6-phosphate <=> alpha-D-Glucose 6-phosphate. alpha-D-Glucose 6-phosphate <=> beta-D-Fructose 6-phosphate (R02740, EC 5.3.1.9). Catalysed by glucose-6-phosphate isomerase: pgi.
- 2-Deoxy-D-ribose 5-phosphate <=> Deoxyribose. 2-Deoxy-D-ribose 5-phosphate + ADP <=> Deoxyribose + ATP (R02750, EC 2.7.1.15). Catalysed by ribokinase: rbsK.
- 3-Oxoacyl-[acyl-carrier protein] <=> (3R)-3-Hydroxyacyl-[acyl-carrier protein]. (3R)-3-Hydroxyacyl-[acyl-carrier protein] + NADP+ <=> 3-Oxoacyl-[acyl-carrier protein] + NADPH + H+ (R02767, EC 1.1.1.100). Catalysed by 3-oxoacyl-[acyl-carrier protein] reductase: XCV0060, XCV0399, fabG.
- (3R)-3-Hydroxyacyl-[acyl-carrier protein] <=> trans-2,3-Dehydroacyl-[acyl-carrier protein]. (3R)-3-Hydroxyacyl-[acyl-carrier protein] <=> trans-2,3-Dehydroacyl-[acyl-carrier protein] + H2O (R10208, EC 4.2.1.59). Catalysed by 3-hydroxyacyl-[acyl-carrier protein] dehydratase / trans-2-decenoyl-[acyl-carrier protein] isomerase: fabA; 3-hydroxyacyl-[acyl-carrier-protein] dehydratase: fabZ.
- UDP-N-acetylmuramoyl-L-alanyl-gamma-D-glutamyl-L-lysine <=> UDPMurNAc(oyl-L-Ala-D-gamma-Glu-L-Lys-D-Ala-D-Ala). ATP + UDP-N-acetylmuramoyl-L-alanyl-gamma-D-glutamyl-L-lysine + D-Alanyl-D-alanine <=> ADP + Orthophosphate + UDPMurNAc(oyl-L-Ala-D-gamma-Glu-L-Lys-D-Ala-D-Ala) (R04573, EC 6.3.2.10). Catalysed by UDP-N-acetylmuramoyl-tripeptide--D-alanyl-D-alanine ligase: murF.
- UDPMurNAc(oyl-L-Ala-D-gamma-Glu-L-Lys-D-Ala-D-Ala) <=> MurAc(oyl-L-Ala-D-gamma-Glu-L-Lys-D-Ala-D-Ala)-diphospho-undecaprenol. UDPMurNAc(oyl-L-Ala-D-gamma-Glu-L-Lys-D-Ala-D-Ala) + di-trans,poly-cis-Undecaprenyl phosphate <=> UMP + MurAc(oyl-L-Ala-D-gamma-Glu-L-Lys-D-Ala-D-Ala)-diphospho-undecaprenol (R05629, EC 2.7.8.13). Catalysed by phospho-N-acetylmuramoyl-pentapeptide-transferase: mraY.
- MurAc(oyl-L-Ala-D-gamma-Glu-L-Lys-D-Ala-D-Ala)-diphospho-undecaprenol <=> Undecaprenyl-diphospho-N-acetylmuramoyl-(N-acetylglucosamine)-L-alanyl-gamma-D-glutamyl-L-lysyl-D-alanyl-D-alanine. MurAc(oyl-L-Ala-D-gamma-Glu-L-Lys-D-Ala-D-Ala)-diphospho-undecaprenol + UDP-N-acetyl-alpha-D-glucosamine <=> Undecaprenyl-diphospho-N-acetylmuramoyl-(N-acetylglucosamine)-L-alanyl-gamma-D-glutamyl-L-lysyl-D-alanyl-D-alanine + UDP (R05662, EC 2.4.1.227). Catalysed by UDP-N-acetylglucosamine--N-acetylmuramyl-(pentapeptide) pyrophosphoryl-undecaprenol N-acetylglucosamine transferase: murG.
- XTP <=> Xanthosine 5'-phosphate. XTP + H2O <=> Xanthosine 5'-phosphate + Diphosphate (R02720, EC 3.6.1.66). Catalysed by XTP/dITP diphosphohydrolase: XCV3516.
- Tropine <=> Tropinone. Tropine + NADP+ <=> Tropinone + NADPH + H+ (R02832, EC 1.1.1.206). Catalysed by tropinone reductase I: trn2 (XCV3936).
- 5-Hydroxyindoleacetaldehyde <=> Serotonin. Serotonin + H2O + Oxygen <=> 5-Hydroxyindoleacetaldehyde + Ammonia + Hydrogen peroxide (R02908, EC 1.4.3.4). Catalysed by monoamine oxidase: XCV3541.
- Pantetheine <=> Pantetheine 4'-phosphate. ATP + Pantetheine <=> ADP + Pantetheine 4'-phosphate (R02971, EC 2.7.1.33). Catalysed by type III pantothenate kinase: XCV4109.
- UDP-N-acetylmuramoyl-L-alanine <=> UDP-N-acetylmuramate. ATP + UDP-N-acetylmuramate + L-Alanine <=> ADP + Orthophosphate + UDP-N-acetylmuramoyl-L-alanine (R03193, EC 6.3.2.8). Catalysed by UDP-N-acetylmuramate--alanine ligase: murC (XCV0831).
- O-Acetyl-L-homoserine <=> L-Cystathionine. O-Acetyl-L-homoserine + L-Cysteine <=> L-Cystathionine + Acetate (R03217, EC 2.5.1.48). Catalysed by cystathionine gamma-synthase: metB.
- 4-Trimethylammoniobutanal <=> 4-Trimethylammoniobutanoate. 4-Trimethylammoniobutanal + NAD+ + H2O <=> 4-Trimethylammoniobutanoate + NADH + H+ (R03283, EC 1.2.1.3). Catalysed by aldehyde dehydrogenase (NAD+): XCV0917, XCV4345.
- 2-Carboxy-2,5-dihydro-5-oxofuran-2-acetate <=> 3-Carboxy-cis,cis-muconate (R03307, EC 5.5.1.2). Catalysed by 3-carboxy-cis,cis-muconate cycloisomerase: pcaB (XCV0383).
- 3-Carboxy-cis,cis-muconate <=> 3,4-Dihydroxybenzoate. 3,4-Dihydroxybenzoate + Oxygen <=> 3-Carboxy-cis,cis-muconate (R01631, EC 1.13.11.3). Catalysed by protocatechuate 3,4-dioxygenase, alpha subunit: pcaG (XCV0382); protocatechuate 3,4-dioxygenase, beta subunit: pcaH (XCV0381).
- 2-Carboxy-2,5-dihydro-5-oxofuran-2-acetate <=> 2-Oxo-2,3-dihydrofuran-5-acetate. 2-Carboxy-2,5-dihydro-5-oxofuran-2-acetate <=> 2-Oxo-2,3-dihydrofuran-5-acetate + CO2 (R03470, EC 4.1.1.44). Catalysed by 4-carboxymuconolactone decarboxylase: pcaC (XCV0385), XCV2352.
- 3'-AMP <=> Adenosine. 3'-AMP + H2O <=> Adenosine + Orthophosphate (R01562, EC 3.1.3.6). Catalysed by 5'/3'-nucleotidase: surE.
- 3'-UMP <=> Uridine. 3'-UMP + H2O <=> Uridine + Orthophosphate (R01877, EC 3.1.3.6). Catalysed by 5'/3'-nucleotidase: surE.
- Carbamate <=> Carbamoyl phosphate. ATP + Carbamate <=> ADP + Carbamoyl phosphate (R01395, EC 6.3.5.5). Catalysed by carbamoyl-phosphate synthase large subunit: carB; carbamoyl-phosphate synthase small subunit: carA.
- D-Allose 6-phosphate <=> D-Allulose 6-phosphate (R09030, EC 5.3.1.6). Catalysed by ribose 5-phosphate isomerase B: rpiB.
- L-Selenocysteine <=> L-Alanine + Hydrogen selenide. L-Selenocysteine + Reduced acceptor <=> Hydrogen selenide + L-Alanine + Acceptor (R03599, EC 4.4.1.16). Catalysed by cysteine desulfurase / selenocysteine lyase: XCV3082.
- Linoleate <=> Phosphatidylcholine. Phosphatidylcholine + H2O <=> 1-Acyl-sn-glycero-3-phosphocholine + Linoleate (R07064, EC 3.1.1.4). Catalysed by phospholipase A1/A2: pldA.
- Glutaminyl-tRNA <=> L-Glutamine. ATP + L-Glutamine + tRNA(Gln) <=> AMP + Diphosphate + Glutaminyl-tRNA (R03652, EC 6.1.1.18). Catalysed by glutaminyl-tRNA synthetase: glnS (XCV0930).
- 2-Dehydro-3-deoxy-L-fuconate <=> L-Fuconate. L-Fuconate <=> 2-Dehydro-3-deoxy-L-fuconate + H2O (R03688, EC 4.2.1.68). Catalysed by L-fuconate dehydratase: XCV4287.
- Aminoacetone <=> Methylglyoxal. Aminoacetone + H2O + Oxygen <=> Methylglyoxal + Ammonia + Hydrogen peroxide (R02529, EC 1.4.3.4). Catalysed by monoamine oxidase: XCV3541.
- Phylloquinone <=> Phylloquinol. Phylloquinone + NADH + H+ <=> Phylloquinol + NAD+ (R03816, EC 1.6.5.2). Catalysed by NAD(P)H dehydrogenase (quinone): wrbA, XCV3829; NAD(P)H dehydrogenase (quinone): XCV0349.
- Glutaminyl-tRNA <=> L-Glutamyl-tRNA(Gln). Glutaminyl-tRNA + L-Glutamate + Orthophosphate + ADP <=> L-Glutamyl-tRNA(Gln) + L-Glutamine + ATP + H2O (R03905, EC 6.3.5.7). Catalysed by aspartyl-tRNA(Asn)/glutamyl-tRNA(Gln) amidotransferase subunit A: gatA (XCV0315).
- 3'-CMP <=> Cytidine. 3'-CMP + H2O <=> Cytidine + Orthophosphate (R02370, EC 3.1.3.6). Catalysed by 5'/3'-nucleotidase: surE.
- 2-Hydroxyglutarate <=> 2-Hydroxyglutaryl-CoA. Acetyl-CoA + 2-Hydroxyglutarate <=> Acetate + 2-Hydroxyglutaryl-CoA (R04000, EC 2.8.3.12). Catalysed by glutaconate CoA-transferase, subunit A: gctA (XCV0378); glutaconate CoA-transferase, subunit B: gctB (XCV0379).
- 3-Hydroxyisovaleryl-CoA <=> 3-Methylcrotonyl-CoA. 3-Hydroxyisovaleryl-CoA <=> 3-Methylcrotonyl-CoA + H2O (R04137, EC 4.2.1.17). Catalysed by 3-hydroxyacyl-CoA dehydrogenase / enoyl-CoA hydratase / 3-hydroxybutyryl-CoA epimerase: fadB.
- Globoside <=> alpha-D-Galactosyl-(1->4)-beta-D-galactosyl-(1->4)-beta-D-glucosyl-(1<->1)-ceramide. alpha-D-Galactosyl-(1->4)-beta-D-galactosyl-(1->4)-beta-D-glucosyl-(1<->1)-ceramide + N-Acetyl-D-galactosamine <=> Globoside + H2O (R04184, EC 3.2.1.52). Catalysed by hexosaminidase: nahA.
- (2S,3S)-3-Hydroxy-2-methylbutanoyl-CoA <=> 2-Methylacetoacetyl-CoA. (2S,3S)-3-Hydroxy-2-methylbutanoyl-CoA + NAD+ <=> 2-Methylacetoacetyl-CoA + NADH + H+ (R04203, EC 1.1.1.35). Catalysed by 3-hydroxyacyl-CoA dehydrogenase / enoyl-CoA hydratase / 3-hydroxybutyryl-CoA epimerase: fadB.
- (2S,3S)-3-Hydroxy-2-methylbutanoyl-CoA <=> 2-Methylbut-2-enoyl-CoA. (2S,3S)-3-Hydroxy-2-methylbutanoyl-CoA <=> 2-Methylbut-2-enoyl-CoA + H2O (R04204, EC 4.2.1.17). Catalysed by 3-hydroxyacyl-CoA dehydrogenase / enoyl-CoA hydratase / 3-hydroxybutyryl-CoA epimerase: fadB.
- (1E)-4-Oxobut-1-ene-1,2,4-tricarboxylate <=> (1E,3E)-4-Hydroxybuta-1,3-diene-1,2,4-tricarboxylate (R07839, EC 5.3.2.8). Catalysed by 4-oxalomesaconate tautomerase: XCV4254.
- O-1-Alk-1-enyl-2-acyl-sn-glycero-3-phosphoethanolamine <=> 1-Alkenyl-2-acylglycerol. O-1-Alk-1-enyl-2-acyl-sn-glycero-3-phosphoethanolamine + H2O <=> 1-Alkenyl-2-acylglycerol + Ethanolamine phosphate (R07381, EC 3.1.4.3). Catalysed by phospholipase C: phlN1, phlN2.
- 4-Carboxy-4-hydroxy-2-oxoadipate <=> (1E)-4-Oxobut-1-ene-1,2,4-tricarboxylate. 4-Carboxy-4-hydroxy-2-oxoadipate <=> (1E)-4-Oxobut-1-ene-1,2,4-tricarboxylate + H2O (R04478, EC 4.2.1.83). Catalysed by 4-oxalmesaconate hydratase: XCV4255.
- N-Acetyl-D-galactosaminyl-(N-acetylneuraminyl)-D-galactosyl-D-glucosylceramide <=> GM3. N-Acetyl-D-galactosaminyl-(N-acetylneuraminyl)-D-galactosyl-D-glucosylceramide + H2O <=> GM3 + N-Acetyl-D-galactosamine (R04586, EC 3.2.1.52). Catalysed by hexosaminidase: nahA.
- Phenylpropanoate <=> cis-3-(Carboxy-ethyl)-3,5-cyclo-hexadiene-1,2-diol. Phenylpropanoate + Oxygen + NADH + H+ <=> cis-3-(Carboxy-ethyl)-3,5-cyclo-hexadiene-1,2-diol + NAD+ (R06782, EC 1.14.12.19). Catalysed by 3-phenylpropionate/trans-cinnamate dioxygenase ferredoxin reductase component: XCV2179; 3-phenylpropionate/trans-cinnamate dioxygenase ferredoxin component: XCV3084.
- 5-Hydroxyindoleacetaldehyde <=> 5-Hydroxyindoleacetate. 5-Hydroxyindoleacetaldehyde + NAD+ + H2O <=> 5-Hydroxyindoleacetate + H+ + NADH (R04903, EC 1.2.1.3). Catalysed by aldehyde dehydrogenase (NAD+): XCV0917, XCV4345.
- 5-Hydroxykynurenamine <=> 4,6-Dihydroxyquinoline. 5-Hydroxykynurenamine + H2O + Oxygen <=> 4,6-Dihydroxyquinoline + Ammonia + Hydrogen peroxide + H2O (R04908, EC 1.4.3.4). Catalysed by monoamine oxidase: XCV3541.
- Se-Methyl-L-selenocysteine <=> Methaneselenol. Se-Methyl-L-selenocysteine + H2O <=> Pyruvate + Ammonia + Methaneselenol (R09366, EC 4.4.1.1). Catalysed by cystathionine gamma-lyase: XCV3725.
- L-Selenocysteine <=> L-Selenocystathionine. O-Phosphorylhomoserine + L-Selenocysteine <=> L-Selenocystathionine + Orthophosphate (R04944, EC 2.5.1.48). Catalysed by cystathionine gamma-synthase: metB.
- L-Selenocystathionine <=> Selenohomocysteine. L-Selenocystathionine + H2O <=> Selenohomocysteine + Ammonia + Pyruvate (R04941, EC 4.4.1.13). Catalysed by cysteine-S-conjugate beta-lyase: XCV2332.
- Selenohomocysteine <=> L-Selenomethionine. Selenohomocysteine + 5-Methyltetrahydropteroyltri-L-glutamate <=> L-Selenomethionine + Tetrahydropteroyltri-L-glutamate (R09365, EC 2.1.1.13, 2.1.1.14). Catalysed by 5-methyltetrahydrofolate--homocysteine methyltransferase: meth; 5-methyltetrahydropteroyltriglutamate--homocysteine methyltransferase: metE.
- L-Selenomethionine <=> Methaneselenol. L-Selenomethionine + H2O <=> Methaneselenol + Ammonia + 2-Oxobutanoate (R04770, EC 4.4.1.1). Catalysed by cystathionine gamma-lyase: XCV3725.
- L-Selenomethionine <=> Selenomethionyl-tRNA(Met). ATP + L-Selenomethionine + tRNA(Met) <=> AMP + Diphosphate + Selenomethionyl-tRNA(Met) (R04773, EC 6.1.1.10). Catalysed by methionyl-tRNA synthetase: metS (XCV1441).
- L-Selenocysteine <=> L-Selenocystathionine. O-Succinyl-L-homoserine + L-Selenocysteine <=> L-Selenocystathionine + Succinate (R04946, EC 2.5.1.48). Catalysed by cystathionine gamma-synthase: metB.
- GA2 <=> Lactosylceramide. GA2 + H2O <=> Lactosylceramide + N-Acetyl-D-galactosamine (R03492, EC 3.2.1.52). Catalysed by hexosaminidase: nahA.
- Guanosine 3'-phosphate <=> Guanosine. Guanosine 3'-phosphate + H2O <=> Guanosine + Orthophosphate (R02148, EC 3.1.3.6). Catalysed by 5'/3'-nucleotidase: surE.
- trans-3-Chloroacrylic acid <=> trans-3-Chloroallyl aldehyde. trans-3-Chloroallyl aldehyde + H2O <=> trans-3-Chloroacrylic acid + 2 H+ (R05237, EC 1.2.1.3). Catalysed by aldehyde dehydrogenase (NAD+): XCV0917, XCV4345.
- trans-3-Chloroallyl aldehyde <=> trans-3-Chloro-2-propene-1-ol. trans-3-Chloro-2-propene-1-ol + NAD+ <=> trans-3-Chloroallyl aldehyde + NADH + H+ (R05233, EC 1.1.1.1). Catalysed by alcohol dehydrogenase: XCV2333; S-(hydroxymethyl)glutathione dehydrogenase / alcohol dehydrogenase: XCV0713, XCV0788.
- cis-3-Chloroacrylic acid <=> cis-3-Chloroallyl aldehyde. cis-3-Chloroallyl aldehyde + H2O <=> cis-3-Chloroacrylic acid + 2 H+ (R05238, EC 1.2.1.3). Catalysed by aldehyde dehydrogenase (NAD+): XCV0917, XCV4345.
- cis-3-Chloroallyl aldehyde <=> cis-3-Chloro-2-propene-1-ol. cis-3-Chloro-2-propene-1-ol + NAD+ <=> cis-3-Chloroallyl aldehyde + NADH + H+ (R05234, EC 1.1.1.1). Catalysed by alcohol dehydrogenase: XCV2333; S-(hydroxymethyl)glutathione dehydrogenase / alcohol dehydrogenase: XCV0713, XCV0788.
- Chloroacetic acid <=> Chloroacetaldehyde. Chloroacetaldehyde + NAD+ + H2O <=> Chloroacetic acid + NADH + H+ (R05286, EC 1.2.1.3). Catalysed by aldehyde dehydrogenase (NAD+): XCV0917, XCV4345.
- cis-2-Chloro-4-carboxymethylenebut-2-en-1,4-olide <=> 2-Chloromaleylacetate. cis-2-Chloro-4-carboxymethylenebut-2-en-1,4-olide + H2O <=> 2-Chloromaleylacetate (R05511, EC 3.1.1.45). Catalysed by carboxymethylenebutenolidase: XCV2888.
- L-Allothreonine <=> Glycine. L-Allothreonine <=> Glycine + Acetaldehyde (R06171, EC 4.1.2.48). Catalysed by threonine aldolase: XCV0506.
- 1-(1-Alkenyl)-sn-glycero-3-phosphoethanolamine <=> O-1-Alk-1-enyl-2-acyl-sn-glycero-3-phosphoethanolamine. O-1-Alk-1-enyl-2-acyl-sn-glycero-3-phosphoethanolamine + H2O <=> 1-(1-Alkenyl)-sn-glycero-3-phosphoethanolamine + Carboxylate (R07379, EC 3.1.1.4). Catalysed by phospholipase A1/A2: pldA.
- 4-Fluoromuconolactone <=> 2-Maleylacetate. 4-Fluoromuconolactone + H2O <=> 2-Maleylacetate + Hydrofluoric acid (R08121, EC 3.1.1.45). Catalysed by carboxymethylenebutenolidase: XCV2888.
- Linamarin <=> Acetone cyanohydrin. Linamarin + H2O <=> Acetone cyanohydrin + beta-D-Glucose (R10040, EC 3.2.1.21). Catalysed by beta-glucosidase: bglS, celD, XCV3211, bglX, XCV4337.
- 2-Dehydro-3-deoxy-L-fuconate <=> 2,4-Diketo-3-deoxy-L-fuconate. 2-Dehydro-3-deoxy-L-fuconate + NAD+ <=> 2,4-Diketo-3-deoxy-L-fuconate + NADH + H+ (R10690, EC 1.1.1.434). Catalysed by 2-dehydro-3-deoxy-L-fuconate 4-dehydrogenase: XCV4284.
- (S)-2-Aminobutanoate <=> 2-Oxobutanoate. (S)-2-Aminobutanoate + 2-Oxoglutarate <=> 2-Oxobutanoate + L-Glutamate (R10991, EC 2.6.1.42). Catalysed by branched-chain amino acid aminotransferase: ilvE.
- (S)-2-Aminobutanoate <=> gamma-L-Glutamyl-L-2-aminobutyrate. ATP + L-Glutamate + (S)-2-Aminobutanoate <=> ADP + Orthophosphate + gamma-L-Glutamyl-L-2-aminobutyrate (R10993, EC 6.3.2.2). Catalysed by glutamate---cysteine ligase: gsh1.
- gamma-L-Glutamyl-L-2-aminobutyrate <=> Ophthalmate. ATP + gamma-L-Glutamyl-L-2-aminobutyrate + Glycine <=> ADP + Orthophosphate + Ophthalmate (R10994, EC 6.3.2.3). Catalysed by glutathione synthase: gshB.
- Oxamate <=> Oxalate. Oxamate + H2O <=> Oxalate + Ammonia (R11617, EC 3.5.1.126). Catalysed by oxamate amidohydrolase: ggt1 (XCV0314).
- H. pylori KDO2-lipid IVA <=> Stearoyl-KDO2-lipid IVA. Octadecanoyl-[acyl-carrier protein] + H. pylori KDO2-lipid IVA <=> Stearoyl-KDO2-lipid IVA + Acyl-carrier protein (R12193, EC 2.3.1.-). Catalysed by Kdo2-lipid IVA lauroyltransferase/acyltransferase: waaM, htrB.
- UDP-N-acetylmuramoyl-L-alanine <=> UDP-N-acetyl-alpha-D-muramoyl-L-alanyl-L-glutamate. ATP + UDP-N-acetylmuramoyl-L-alanine + L-Glutamate <=> ADP + Orthophosphate + UDP-N-acetyl-alpha-D-muramoyl-L-alanyl-L-glutamate (R12272, EC 6.3.2.53). Catalysed by UDP-N-acetylmuramoyl-L-alanine---L-glutamate ligase: murD (XCV3053).
- UDP-N-acetyl-alpha-D-muramoyl-L-alanyl-L-glutamate <=> UDP-N-acetylmuramoyl-L-alanyl-D-glutamate. ATP + UDP-N-acetyl-alpha-D-muramoyl-L-alanyl-L-glutamate + H2O <=> AMP + Diphosphate + UDP-N-acetylmuramoyl-L-alanyl-D-glutamate (R12271, EC 5.1.1.23). Catalysed by UDP-N-acetyl-alpha-D-muramoyl-L-alanyl-L-glutamate epimerase: XCV3054.
- Daidzin <=> Daidzein. Daidzin + H2O <=> Daidzein + beta-D-Glucose (R13051, EC 3.2.1.21). Catalysed by beta-glucosidase: bglS, celD, XCV3211, bglX, XCV4337.
- Acyl-[acyl-carrier protein] + Malonyl-[acyl-carrier protein] <=> 3-Oxoacyl-[acyl-carrier protein] + CO2 + Acyl-carrier protein (R02768, EC 2.3.1.179, 2.3.1.41). Catalysed by 3-oxoacyl-[acyl-carrier-protein] synthase I: fabB, fabF; 3-oxoacyl-[acyl-carrier-protein] synthase II: fabF.

Other genes on the map:
- petA (XCV2634): Ubiquinol-cytochrome c reductase, iron-sulfur subunit [K00411; EC 7.1.1.8]
- petB (XCV2633): Ubiquinol-cytochrome c reductase, cytochrome b subunit [K00412]
- petC (XCV2632): Ubiquinol-cytochrome c reductase, cytochrome c1 subunit [K00413]
- XCV2537: putative membrane protein [K00424; EC 7.1.1.7]
- XCV0164: fatty acid desaturase [K00507; EC 1.14.19.1]
- XCV1434: fatty-acid desaturase [K00507; EC 1.14.19.1]
- atpB (XCV3773): ATP synthase A chain [K02108]
- atpF (XCV3771): ATP synthase B chain [K02109]
- atpE (XCV3772): ATP synthase C chain [K02110]
- atpA (XCV3769): ATP synthase alpha chain [K02111; EC 7.1.2.2, 7.2.2.1]
- atpD (XCV3767): ATP synthase beta chain [K02112; EC 7.1.2.2, 7.2.2.1]
- atpH (XCV3770): ATP synthase delta chain [K02113]
- atpC (XCV3766): ATP synthase epsilon chain [K02114]
- atpG (XCV3768): ATP synthase gamma chain [K02115]
- ctaG (XCV4003): cytochrome c oxidase assembly protein [K02258]
- ctaD (XCV4005): cytochrome c oxidase, subunit I [K02274; EC 7.1.1.9]
- ctaC (XCV4006): cytochrome c oxidase, subunit II [K02275; EC 7.1.1.9]
- XCV4002: cytochrome c oxidase, subunit III [K02276; EC 7.1.1.9]
- cyoC (XCV1309): cytochrome O ubiquinol oxidase subunit III [K02299]
- cyoD (XCV1310): cytochrome O ubiquinol oxidase subunit IV [K02300]
- XCV3922: putative cell surface polysaccharide polymerase/ligase [K02847; EC 2.4.99.26]
- ftsI (XCV0825): cell division protein FtsI [K03587; EC 3.4.16.4]
- mtgA (XCV3184): Monofunctional biosynthetic peptidoglycan transglycosylase [K03814; EC 2.4.99.28]
- XCV0377: putative vanillate O-demethylase oxygenase subunit [K03862; EC 1.14.13.82]
- XCV0376: putative vanillate o-demethylase oxidoreductase [K03863]
- XCV3947: putative NADH dehydrogenase [K03885; EC 1.6.5.9]
- mcrB (XCV3241): Penicillin-binding protein 1B [K05365; EC 2.4.99.28, 3.4.16.4]
- mrcA (XCV3502): Penicillin-binding protein 1A [K05366; EC 2.4.99.28, 3.4.16.4]
- pbpC (XCV1168): bifunctional penicillin-binding protein 1C [K05367; EC 2.4.99.28]
- mrdA (XCV0720): Penicillin-binding protein 2 [K05515; EC 3.4.16.4]
- dacC (XCV0725): D-alanyl-D-alanine carboxypeptidase precursor [K07258; EC 3.4.16.4]
- XCV1265: putative D-alanyl-D-alanine carboxypeptidase [K07260; EC 3.4.17.14]
- XCV1720: putative cytochrome C precursor [K08738]
- XCV4052: putative linoleoyl-CoA desaturase [K22769; EC 1.14.19.-]
- XCV4053: putative oxidoreductase [K22770]

Modules complete in this genome:
- Valine/isoleucine biosynthesis, pyruvate => valine / 2-oxobutanoate => isoleucine (M00019)
- Shikimate pathway, phosphoenolpyruvate + erythrose-4P => chorismate (M00022)
- Tryptophan biosynthesis, chorismate => tryptophan (M00023)
- Phenylalanine biosynthesis, chorismate => phenylpyruvate => phenylalanine (M00024)
- Tyrosine biosynthesis, chorismate => HPP => tyrosine (M00025)
- Riboflavin biosynthesis, plants and bacteria, GTP => riboflavin/FMN/FAD (M00125)
- Tetrahydrofolate biosynthesis, GTP => THF (M00126)
- Histidine biosynthesis, PRPP => histidine (M00026)
- Ornithine biosynthesis, glutamate => ornithine (M00028)
- Methionine degradation (M00035)
- De novo purine biosynthesis, PRPP + glutamine => IMP (M00048)
- Adenine ribonucleotide biosynthesis, IMP => ADP,ATP (M00049)
- Guanine ribonucleotide biosynthesis, IMP => GDP,GTP (M00050)
- Pyrimidine ribonucleotide biosynthesis, UMP => UDP/UTP,CDP/CTP (M00052)
- Deoxyribonucleotide biosynthesis, ADP/GDP/CDP/UDP => dATP/dGTP/dCTP/dUTP (M00053)
- Methionine salvage pathway (M00034)
- Leucine degradation, leucine => acetoacetate + acetyl-CoA (M00036)
- beta-Oxidation, acyl-CoA synthesis (M00086)
- Glucuronate degradation, glucuronate => pyruvate + glyceraldehyde-3P (M00061)
- CMP-KDO biosynthesis, ribulose-5P => CMP-KDO (M00063)
- Cytochrome bd ubiquinol oxidase (M00153)
- Cysteine biosynthesis, homocysteine + serine => cysteine (M00338)
- Tyrosine degradation, tyrosine => homogentisate (M00044)
- Histidine degradation, histidine => N-formiminoglutamate => glutamate (M00045)
- NADH:quinone oxidoreductase, prokaryotes (M00144)
- Succinate dehydrogenase, prokaryotes (M00149)
- Citrate cycle, first carbon oxidation, oxaloacetate => 2-oxoglutarate (M00010)
- Citrate cycle, second carbon oxidation, 2-oxoglutarate => oxaloacetate (M00011)
- Glyoxylate cycle (M00012)
- Glycolysis, core module involving three-carbon compounds (M00002)
- Pentose phosphate pathway (Pentose phosphate cycle) (M00004)
- PRPP biosynthesis, ribose-5P => PRPP (M00005)
- Pentose phosphate pathway, oxidative phase, glucose-6P => ribulose-5P (M00006)
- Glycolysis (Embden-Meyerhof pathway), glucose => pyruvate (M00001)
- Glutathione biosynthesis, glutamate => glutathione (M00118)
- Pantothenate biosynthesis, valine/L-aspartate => pantothenate (M00119)
- Pentose phosphate pathway, non-oxidative phase, fructose-6P => ribose-5P (M00007)
- Entner-Doudoroff pathway, glucose-6P => glyceraldehyde-3P + pyruvate (M00008)
- Citrate cycle (TCA cycle, Krebs cycle) (M00009)
- Proline biosynthesis, glutamate => proline (M00015)
- Lysine biosynthesis, succinyl-DAP pathway, aspartate => lysine (M00016)
- Methionine biosynthesis, aspartate => homoserine => methionine (M00017)
- Threonine biosynthesis, aspartate => homoserine => threonine (M00018)
- Coenzyme A biosynthesis, pantothenate => CoA (M00120)
- Heme biosynthesis, plants and bacteria, glutamate => heme (M00121)
- Cobalamin biosynthesis, cobyrinate a,c-diamide => cobalamin (M00122)
- Biotin biosynthesis, pimeloyl-ACP/CoA => biotin (M00123)
- Assimilatory sulfate reduction, sulfate => H2S (M00176)
- Cytochrome bc1 complex respiratory unit (M00151)
- Cytochrome c oxidase, prokaryotes (M00155)
- UDP-Glc biosynthesis, Glc => UDP-Glc (M00549)
- Galactonate degradation, De Ley-Doudoroff pathway, galactonate => glycerate-3P (M00552)
- Betaine biosynthesis, choline => betaine (M00555)
- Glycine cleavage system (M00621)
- Cytochrome o ubiquinol oxidase (M00417)
- Assimilatory nitrate reduction, nitrate => ammonia (M00531)
- Isoleucine biosynthesis, threonine => 2-oxobutanoate => isoleucine (M00570)
- F-type ATPase, prokaryotes and chloroplasts (M00157)
- Leucine biosynthesis, 2-oxoisovalerate => 2-oxoisocaproate (M00432)
- Fatty acid biosynthesis, initiation (M00082)
- Fatty acid biosynthesis, elongation (M00083)
- CAM (Crassulacean acid metabolism), dark (M00168)
- Pyruvate oxidation, pyruvate => acetyl-CoA (M00307)
- beta-Oxidation (M00087)
- Phosphatidylethanolamine (PE) biosynthesis, PA => PS => PE (M00093)
- Siroheme biosynthesis, glutamyl-tRNA => siroheme (M00846)
- dTDP-L-Rha biosynthesis, Glc-1P => dTDP-L-Rha (M00793)
- Arginine biosynthesis, glutamate => acetylcitrulline => arginine (M00845)
- Lipoic acid biosynthesis, plants and bacteria, octanoyl-ACP => dihydrolipoyl-E2/H (M00881)
- Molybdenum cofactor biosynthesis, GTP => molybdenum cofactor (M00880)
- Pyrimidine deoxyribonucleotide biosynthesis, UDP => dTTP (M00938)
- Hydroxyproline degradation, trans-4-hydroxy-L-proline => 2-oxoglutarate (M00948)
- Proline degradation, proline => glutamate (M00970)
- UDP-GlcNAc biosynthesis, prokaryotes, Fru-6P => UDP-GlcNAc (M00909)
- Adenine ribonucleotide degradation, AMP => Urate (M00958)
- UDP-MurNAc biosynthesis, Fru-6P => UDP-MurNAc (M00995)
- PreQ1 biosynthesis, GTP => 7-Aminomethyl-7-deazaguanine (M00988)
- UDP-GlcA/GalA biosynthesis, UDP-Glc => UDP-GlcA => UDP-GalA (M00999)
- UDP-MurNAc biosynthesis, anhMurNAc => UDP-MurNAc (M00996)
- UDP-Galf biosynthesis, UDP-Glc => UDP-Galf (M01004)
- Methylcitrate cycle (M00982)
- GDP-Man biosynthesis, Fru-6P => GDP-Man (M01000)
- GDP-6-deoxy-Tal biosynthesis, GDP-Man => GDP-6-deoxy-Tal (M01019)
